A KEGG organism pathway
Organism: Variovorax sp. PAMC26660 (Prokaryotes > Bacteria > Betaproteobacteria > Variovorax)
The steps and any description are KEGG's general ones. This genome's genes are matched to them by orthology.
Only part of this genome's gene assignments is listed here.

Reactions
- UDP-glucose <=> UDP-glucuronate. UDP-glucose + H2O + 2 NAD+ <=> UDP-glucuronate + 2 NADH + 2 H+ (R00286, EC 1.1.1.22). Catalysed by UDPglucose 6-dehydrogenase: H7F35_09630.
- D-Xylulose <=> D-Xylulose 5-phosphate. ATP + D-Xylulose <=> ADP + D-Xylulose 5-phosphate (R01639, EC 2.7.1.17). Catalysed by xylulokinase: xylB (H7F35_18075).
- D-Glucose 1-phosphate => UDP-glucose. UTP + D-Glucose 1-phosphate <=> Diphosphate + UDP-glucose (R00289, EC 2.7.7.9). Catalysed by UTP--glucose-1-phosphate uridylyltransferase: galU (H7F35_19245).
- 3-Dehydro-L-gulonate => 3-Dehydro-L-gulonate 6-phosphate. 3-Dehydro-L-gulonate + ATP <=> 3-Dehydro-L-gulonate 6-phosphate + ADP (R07127, EC 2.7.1.53). Catalysed by L-xylulokinase: H7F35_14120.
- L-Xylulose <=> L-Xylulose 5-phosphate. ATP + L-Xylulose <=> ADP + L-Xylulose 5-phosphate (R01901, EC 2.7.1.53). Catalysed by L-xylulokinase: H7F35_14120.
- D-Xylose => D-Xylonolactone. D-Xylose + NAD+ <=> D-Xylonolactone + NADH + H+ (R01429, EC 1.1.1.175). Catalysed by D-xylose 1-dehydrogenase: H7F35_17550.
- D-Xylonolactone <=> D-Xylonate. D-Xylonolactone + H2O <=> D-Xylonate (R02427, EC 3.1.1.110). Catalysed by xylono-1,5-lactonase: H7F35_17545.
- D-Ribulose 5-phosphate <=> D-Xylulose 5-phosphate (R01529, EC 5.1.3.1). Catalysed by ribulose-phosphate 3-epimerase: rpe (H7F35_15075).
- D-Ribulose 1-phosphate <=> Glycerone phosphate + Glycolaldehyde (R12696, EC 4.1.2.17). Catalysed by L-fuculose-phosphate aldolase: H7F35_25470.
- L-Ribulose 5-phosphate <=> D-Xylulose 5-phosphate (R05850, EC 5.1.3.4). Catalysed by L-ribulose-5-phosphate 4-epimerase: araD (H7F35_30850).
- D-Arabitol <=> D-Xylulose. D-Arabitol + NAD+ <=> D-Xylulose + NADH + H+ (R05604, EC 1.1.1.11). Catalysed by D-arabinitol 4-dehydrogenase: H7F35_18050.

Name of this pathway: Pentose and glucuronate interconversions - Variovorax sp. PAMC26660
KEGG pathway vaz00040
Class: Metabolism > Carbohydrate metabolism
